One subsystem of SRR9220414.asm1 (Gibbons-Lab/2021_microbiome_course_data), a genome-scale metabolic model of an organism or community that the file does not name: 16 reactions and 20 genes.
The model file names no subsystems; reactions are grouped by the subsystem or pathway that their identifiers have in BiGG, VMH, KEGG or MetaCyc, so a group may be only a fragment of its pathway.

- L-Aspartate + ATP ⇌ 4-Phospho-L-aspartate + ADP in the cytosol. Aspartate kinase (EC 2.7.2.4), encoded by k141_46_48 or k141_56_41.
- L-Aspartate 4-semialdehyde + NADP+ + Phosphate ⇌ 4-Phospho-L-aspartate + H+ + NADPH in the cytosol. Aspartate-semialdehyde dehydrogenase (EC 1.2.1.11), encoded by k141_46_50.
- L-Allo-threonine + NADP+ ⇌ L-2-Amino-3-oxobutanoate + H+ + NADPH in the cytosol. L-allo-threonine dehydrogenase (EC 1.1.1.381), no gene assigned.
- L-Homoserine + NADP+ ⇌ L-Aspartate 4-semialdehyde + H+ + NADPH in the cytosol. Homoserine dehydrogenase (NADPH) (EC 1.1.1.3), encoded by k141_46_48 or k141_52_33.
- L-Aspartate 4-semialdehyde + Pyruvate → 2,3-Dihydrodipicolinate + 2 H2O + H+ in the cytosol. Dihydrodipicolinate synthase, encoded by k141_56_22.
- 2,3-Dihydrodipicolinate + H+ + NADPH → NADP+ + 2,3,4,5-Tetrahydrodipicolinate in the cytosol. Dihydrodipicolinate reductase (NADPH) (EC 1.3.1.26), encoded by k141_56_23.
- H2O + Succinyl-CoA + 2,3,4,5-Tetrahydrodipicolinate → CoA + N-Succinyl-2-L-amino-6-oxoheptanedioate in the cytosol. Tetrahydrodipicolinate succinylase (EC 2.3.1.117), encoded by k141_67_62 or k141_68_87.
- 2-Oxoglutarate + N-Succinyl-LL-2,6-diaminoheptanedioate ⇌ L-Glutamate + N-Succinyl-2-L-amino-6-oxoheptanedioate in the cytosol. Succinyldiaminopimelate transaminase (EC 2.6.1.17), encoded by k141_41_5 or k141_62_5 or k141_68_68 or k141_70_21.
- ATP + L-Homoserine → ADP + H+ + O-Phospho-L-homoserine in the cytosol. Homoserine kinase (EC 2.7.1.39), encoded by k141_52_34.
- H2O + O-Phospho-L-homoserine → Phosphate + L-Threonine in the cytosol. Threonine synthase (EC 4.2.3.1), encoded by k141_68_38.
- L-Threonine → Acetaldehyde + Glycine in the cytosol. Threonine aldolase (EC 4.1.2.48, 4.1.2.5), encoded by k141_68_108 or k141_68_37.
- H2O + N-Succinyl-LL-2,6-diaminoheptanedioate → LL-2,6-Diaminoheptanedioate + Succinate in the cytosol. Succinyl-diaminopimelate desuccinylase (EC 3.5.1.18), encoded by k141_52_41.
- LL-2,6-Diaminoheptanedioate ⇌ Meso-2,6-Diaminoheptanedioate in the cytosol. Diaminopimelate epimerase (EC 5.1.1.7), encoded by k141_47_53.
- Meso-2,6-Diaminoheptanedioate + H+ → CO2 + L-Lysine in the cytosol. Diaminopimelate decarboxylase (EC 4.1.1.20), encoded by k141_52_32.
- H+ + L-Lysine → 1,5-Diaminopentane + CO2 in the cytosol. Lysine decarboxylase (EC 4.1.1.18), encoded by k141_53_25.
- L-Allo-threonine → Acetaldehyde + Glycine in the cytosol. L-allo-Threonine Aldolase, encoded by k141_68_37.

Genes: k141_46_50, k141_46_48, k141_56_41, k141_52_32, k141_47_53, k141_56_23, k141_56_22, k141_52_33, k141_52_34, k141_53_25, k141_52_41, k141_41_5, k141_62_5, k141_68_68, k141_70_21, k141_67_62, k141_68_87, k141_68_108, k141_68_37, k141_68_38

Subsystem: Threonine and Lysine Metabolism